protein (wtscott31/megasphaera-mjr8396c-gem): octane oxidation
Organism: Bifidobacterium adolescentis
59 reactions and 5 genes.

- H2O + NADP + 2,5-Dioxopentanoate <-> 2 H+ + NADPH + 2-Oxoglutarate in the cytosol. 2,5-dioxopentanoate:NADP+ 5-oxidoreductase (EC 1.2.1.3), encoded by WP_038444075.1. KEGG R00264; MetaNetX MNXR106443.
- H2O + NAD + Acetaldehyde -> 2 H+ + NADH + Acetate in the cytosol. Acetaldehyde:NAD+ oxidoreductase (EC 1.2.1.3), encoded by WP_038444075.1. KEGG R00710; MetaNetX MNXR95749.
- 2 H+ + NADH + beta-Alanine <-> H2O + NAD + 3-Aminopropanal in the cytosol. 3-aminopropanal:NAD+ oxidoreductase (EC 1.2.1.3), encoded by WP_038444075.1. KEGG R00904; MetaNetX MNXR95748.
- ATP + CoA + Butyrate -> PPi + H+ + AMP + Butyryl-CoA in the cytosol. Butanoate:CoA ligase (AMP-forming) (EC 6.2.1.2, 6.2.1.3), encoded by WP_003809451.1 or WP_033499457.1 or WP_038444429.1 or WP_038445168.1. KEGG R01176; MetaNetX MNXR106852.
- ATP + CoA + Palmitate -> PPi + H+ + AMP + Palmitoyl-CoA in the cytosol. Palmitate:CoA ligase (AMP-forming) (EC 6.2.1.2, 6.2.1.3), encoded by WP_003809451.1 or WP_033499457.1 or WP_038444429.1 or WP_038445168.1. KEGG R01280; MetaNetX MNXR99153.
- H2O + NAD + D-Glyceraldehyde -> 2 H+ + NADH + Glycerate in the cytosol. D-Glyceraldehyde:NAD+ oxidoreductase (EC 1.2.1.3), encoded by WP_038444075.1. KEGG R01752; MetaNetX MNXR100310.
- H2O + NADP + 4-Aminobutanal -> 2 H+ + NADPH + GABA in the cytosol. 4-Aminobutyraldehyde:NAD+ oxidoreductase (EC 1.2.1.3), encoded by WP_038444075.1. KEGG R01986; MetaNetX MNXR94991.
- H2O + NAD + 4-Aminobutanal -> 2 H+ + NADH + GABA in the cytosol. 4-aminobutanal:NAD+ 1-oxidoreductase (EC 1.2.1.3), encoded by WP_038444075.1. KEGG R02549; MetaNetX MNXR95191.
- H2O + NAD + Indoleacetaldehyde <-> 2 H+ + NADH + Indoleacetate in the cytosol. Indole-3-acetaldehyde:NAD+ oxidoreductase (EC 1.2.1.3), encoded by WP_038444075.1. KEGG R02678; MetaNetX MNXR95744.
- H2O + NAD + 2-Propyn-1-al <-> 2 H+ + NADH + Propynoate in the cytosol. 2-Propyn-1-al:NAD+ oxidoreductase (EC 1.2.1.3), encoded by WP_038444075.1. KEGG R02940; MetaNetX MNXR107839.
- 2 H2O + NAD + Glucurone -> 3 H+ + NADH + D-Glucarate in the cytosol. D-Glucuronolactone:NAD+ oxidoreductase (EC 1.2.1.3), encoded by WP_038444075.1. KEGG R02957; MetaNetX MNXR95753.
- H2O + NAD + 4-Trimethylammoniobutanal <-> 2 H+ + NADH + gamma-butyrobetaine in the cytosol. 4-Trimethylammoniobutanal:NAD+ 1-oxidoreductase (EC 1.2.1.3), encoded by WP_038444075.1. KEGG R03283; MetaNetX MNXR108074.
- H2O + NAD + Protocatechuatealdehyde <-> 2 H+ + NADH + Homoprotocatechuate in the cytosol. 3,4-Dihydroxyphenylacetaldehyde:NAD+ oxidoreductase (EC 1.2.1.3), encoded by WP_038444075.1. KEGG R03300; MetaNetX MNXR94831.
- H2O + NAD + 3-Oxo-2-methylpropanoate <-> 2 H+ + NADH + Methylmalonate in the cytosol. (S)-Methylmalonate semialdehyde:NAD+ oxidoreductase (EC 1.2.1.3), encoded by WP_038444075.1.
- H2O + NAD + Imidazole acetaldehyde <-> 2 H+ + NADH + 4-Imidazoleacetate in the cytosol. Imidazole acetaldehyde:NAD+ oxidoreductase (EC 1.2.1.3), encoded by WP_038444075.1. KEGG R04065; MetaNetX MNXR95745.
- H2O + NAD + 3alpha,7alpha-Dihydroxy-5beta-cholestan-26-al <-> 2 H+ + NADH + 3alpha,7alpha-Dihydroxy-5beta-cholestanate in the cytosol. 3alpha,7alpha-Dihydroxy-5beta-cholestan-26-al:NAD+ oxidoreductase (EC 1.2.1.3), encoded by WP_038444075.1. KEGG R04506; MetaNetX MNXR108934.
- H2O + NAD + 3,4-Dihydroxymandelaldehyde <-> 2 H+ + NADH + Dihydroxymandelic acid in the cytosol. 3,4-Dihydroxymandelaldehyde:NAD+ oxidoreductase (EC 1.2.1.3), encoded by WP_038444075.1. KEGG R04882; MetaNetX MNXR109188.
- H2O + NAD + 3-Methoxy-4-hydroxyphenylglycolaldehyde <-> 2 H+ + NADH + Vanillylmandelic acid in the cytosol. 3-Methoxy-4-hydroxyphenylglycolaldehyde:NAD+ oxidoreductase (EC 1.2.1.3), encoded by WP_038444075.1. KEGG R04891; MetaNetX MNXR109196.
- H2O + NAD + 5-Hydroxyindoleacetaldehyde <-> 2 H+ + NADH + 5-Hydroxyindoleacetate in the cytosol. 5-Hydroxyindoleacetaldehyde:NAD+ oxidoreductase (EC 1.2.1.3), encoded by WP_038444075.1. KEGG R04903; MetaNetX MNXR109205.
- H2O + NAD + N4-Acetylaminobutanal <-> 2 H+ + NADH + 4-Acetamidobutanoate in the cytosol. N4-Acetylaminobutanal:NAD+ oxidoreductase (EC 1.2.1.3), encoded by WP_038444075.1. KEGG R05050; MetaNetX MNXR101805.
- H2O + NAD + 2-Chloroethanal <-> 2 H+ + NADH + Chloroacetic acid in the cytosol. Chloroacetaldehyde:NAD+ oxidoreductase (EC 1.2.1.3), encoded by WP_038444075.1. KEGG R05286; MetaNetX MNXR109457.
- H2O + NAD + Perillaldehyde <-> 2 H+ + NADH + Perillic acid in the cytosol. Aldehyde:NAD+ oxidoreductase (EC 1.2.1.3), encoded by WP_038444075.1. KEGG R06366; MetaNetX MNXR110183.
- ATP + CoA + fa1 -> PPi + AMP + fa1coa in the cytosol. FACOAL140(ISO) (EC 6.2.1.2, 6.2.1.3), encoded by WP_003809451.1 or WP_033499457.1 or WP_038444429.1 or WP_038445168.1.
- ATP + CoA + fa4 -> PPi + AMP + fa4coa in the cytosol. FACOAL150(anteiso) (EC 6.2.1.2, 6.2.1.3), encoded by WP_003809451.1 or WP_033499457.1 or WP_038444429.1 or WP_038445168.1.
- ATP + CoA + fa3 -> PPi + AMP + fa3coa in the cytosol. FACOAL150(ISO) (EC 6.2.1.2, 6.2.1.3), encoded by WP_003809451.1 or WP_033499457.1 or WP_038444429.1 or WP_038445168.1.
- ATP + CoA + fa6 -> PPi + AMP + fa6coa in the cytosol. FACOAL160(ISO) (EC 6.2.1.2, 6.2.1.3), encoded by WP_003809451.1 or WP_033499457.1 or WP_038444429.1 or WP_038445168.1.
- ATP + CoA + fa12 -> PPi + AMP + fa12coa in the cytosol. FACOAL170(anteiso) (EC 6.2.1.2, 6.2.1.3), encoded by WP_003809451.1 or WP_033499457.1 or WP_038444429.1 or WP_038445168.1.
- ATP + CoA + fa11 -> PPi + AMP + fa11coa in the cytosol. FACOAL170(ISO) (EC 6.2.1.2, 6.2.1.3), encoded by WP_003809451.1 or WP_033499457.1 or WP_038444429.1 or WP_038445168.1.
- ATP + CoA + Myristic acid -> PPi + H+ + AMP + Myristoyl-CoA in the cytosol. acyl-coenzyme A ligase (EC 6.2.1.2, 6.2.1.3), encoded by WP_003809451.1 or WP_033499457.1 or WP_038444429.1 or WP_038445168.1.
- ATP [cytosol] + CoA [cytosol] + H+ [extracellular space] + Decanoate [extracellular space] -> PPi [cytosol] + 2 H+ [cytosol] + AMP [cytosol] + Decanoyl-CoA [cytosol]. fatty-acid-CoA ligase (decanoate transport via vectoral Co-A coupling) (EC 6.2.1.2, 6.2.1.3), encoded by WP_003809451.1 or WP_033499457.1 or WP_038444429.1 or WP_038445168.1.
- ATP [cytosol] + CoA [cytosol] + H+ [extracellular space] + ddca [extracellular space] -> PPi [cytosol] + 2 H+ [cytosol] + AMP [cytosol] + Lauroyl-CoA [cytosol]. fatty-acid-CoA ligase (dodecanoate transport via vectoral Co-A coupling) (EC 6.2.1.2, 6.2.1.3), encoded by WP_003809451.1 or WP_033499457.1 or WP_038444429.1 or WP_038445168.1.
- ATP [cytosol] + CoA [cytosol] + H+ [extracellular space] + Myristic acid [extracellular space] -> PPi [cytosol] + 2 H+ [cytosol] + AMP [cytosol] + Myristoyl-CoA [cytosol]. fatty-acid-CoA ligase (tetradecanoate transport via vectoral Co-A coupling) (EC 6.2.1.2, 6.2.1.3), encoded by WP_003809451.1 or WP_033499457.1 or WP_038444429.1 or WP_038445168.1.
- ATP [cytosol] + CoA [cytosol] + H+ [extracellular space] + tetradecenoate [extracellular space] -> PPi [cytosol] + H+ [cytosol] + AMP [cytosol] + Tetradecenoyl-CoA [cytosol]. fatty-acid-CoA ligase (tetradecenoate transport via vectoral Co-A coupling) (EC 6.2.1.2, 6.2.1.3), encoded by WP_003809451.1 or WP_033499457.1 or WP_038444429.1 or WP_038445168.1.
- ATP [cytosol] + CoA [cytosol] + H+ [extracellular space] + Palmitate [extracellular space] -> PPi [cytosol] + 2 H+ [cytosol] + AMP [cytosol] + Palmitoyl-CoA [cytosol]. fatty-acid-CoA ligase (hexadecanoate transport via vectoral Co-A coupling) (EC 6.2.1.2, 6.2.1.3), encoded by WP_003809451.1 or WP_033499457.1 or WP_038444429.1 or WP_038445168.1.
- ATP [cytosol] + CoA [cytosol] + H+ [extracellular space] + hexadecenoate [extracellular space] -> PPi [cytosol] + H+ [cytosol] + AMP [cytosol] + Hexadecenoyl-CoA [cytosol]. fatty-acid-CoA ligase (hexadecenoate transport via vectoral Co-A coupling) (EC 6.2.1.2, 6.2.1.3), encoded by WP_003809451.1 or WP_033499457.1 or WP_038444429.1 or WP_038445168.1.
- ATP [cytosol] + CoA [cytosol] + H+ [extracellular space] + ocdca [extracellular space] -> PPi [cytosol] + 2 H+ [cytosol] + AMP [cytosol] + strcoa [cytosol]. fatty-acid-CoA ligase (octadecanoate transport via vectoral Co-A coupling) (EC 6.2.1.2, 6.2.1.3), encoded by WP_003809451.1 or WP_033499457.1 or WP_038444429.1 or WP_038445168.1.
- ATP [cytosol] + CoA [cytosol] + H+ [extracellular space] + octadecenoate [extracellular space] -> PPi [cytosol] + H+ [cytosol] + AMP [cytosol] + Octadecenoyl-CoA [cytosol]. fatty-acid-CoA ligase (octadecenoate transport via vectoral Co-A coupling) (EC 6.2.1.2, 6.2.1.3), encoded by WP_003809451.1 or WP_033499457.1 or WP_038444429.1 or WP_038445168.1.
- ATP [cytosol] + CoA [cytosol] + H+ [extracellular space] + Hexanoate [extracellular space] -> PPi [cytosol] + 2 H+ [cytosol] + AMP [cytosol] + Hexanoyl-CoA [cytosol]. fatty-acid-CoA ligase (hexanoate transport via vectoral Co-A coupling) (EC 6.2.1.2, 6.2.1.3), encoded by WP_003809451.1 or WP_033499457.1 or WP_038444429.1 or WP_038445168.1.
- ATP [cytosol] + CoA [cytosol] + H+ [extracellular space] + octanoate [extracellular space] -> PPi [cytosol] + 2 H+ [cytosol] + AMP [cytosol] + Octanoyl-CoA [cytosol]. fatty-acid-CoA ligase (octanoate transport via vectoral Co-A coupling) (EC 6.2.1.2, 6.2.1.3), encoded by WP_003809451.1 or WP_033499457.1 or WP_038444429.1 or WP_038445168.1.
- ATP + CoA + octadecynoate -> PPi + AMP + Octadecynoyl-CoA in the cytosol. fatty-acid--CoA ligase (octadecynoate) (EC 6.2.1.2, 6.2.1.3), encoded by WP_003809451.1 or WP_033499457.1 or WP_038444429.1 or WP_038445168.1.
- ATP + CoA + ocdca -> PPi + H+ + AMP + strcoa in the cytosol. acyl-coenzyme A ligase (EC 6.2.1.2, 6.2.1.3), encoded by WP_003809451.1 or WP_033499457.1 or WP_038444429.1 or WP_038445168.1. MetaNetX MNXR99164.
- ATP + CoA + ddca -> PPi + H+ + AMP + Lauroyl-CoA in the cytosol. acyl-coenzyme A ligase (EC 6.2.1.2, 6.2.1.3), encoded by WP_003809451.1 or WP_033499457.1 or WP_038444429.1 or WP_038445168.1. MetaNetX MNXR120051.
- ATP + CoA + Decanoate -> PPi + H+ + AMP + Decanoyl-CoA in the cytosol. fatty-acid--CoA ligase (decanoate), peroxisomal (EC 6.2.1.2, 6.2.1.3), encoded by WP_003809451.1 or WP_033499457.1 or WP_038444429.1 or WP_038445168.1. MetaNetX MNXR118203.
- H2O + NAD + octanal <-> 2 H+ + NADH + octanoate in the cytosol. 1-octanal dehydrogenase (NAD+) (EC 1.2.1.3), encoded by WP_038444075.1. MetaNetX MNXR95760.
- ATP + CoA + octanoate -> PPi + H+ + AMP + Octanoyl-CoA in the cytosol. octanoyl-CoA ligase (EC 6.2.1.2, 6.2.1.3), encoded by WP_003809451.1 or WP_033499457.1 or WP_038444429.1 or WP_038445168.1. MetaNetX MNXR99205.
- H2O + NAD + 1-Octanal <-> 2 H+ + NADH + octanoate in the cytosol. fatty aldehyde dehydrogenase (EC 1.2.1.3), encoded by WP_038444075.1.
- ATP + CoA + Fatty acid (Iso-C16:1) <-> PPi + H+ + AMP + Iso-C16:1 CoA in the cytosol. fatty-acid--CoA ligase (Iso-C16:1) (EC 6.2.1.2, 6.2.1.3), encoded by WP_003809451.1 or WP_033499457.1 or WP_038444429.1 or WP_038445168.1.
- ATP + CoA + Fatty acid (Anteiso-C17:1) <-> PPi + H+ + AMP + Anteiso-C17:1 CoA in the cytosol. fatty-acid--CoA ligase (anteiso-C17:1) (EC 6.2.1.2, 6.2.1.3), encoded by WP_003809451.1 or WP_033499457.1 or WP_038444429.1 or WP_038445168.1.
- ATP + CoA + Fatty acid (Iso-C17:1) <-> PPi + H+ + AMP + Iso-C17:1 CoA in the cytosol. fatty-acid--CoA ligase (Iso-C17:1) (EC 6.2.1.2, 6.2.1.3), encoded by WP_003809451.1 or WP_033499457.1 or WP_038444429.1 or WP_038445168.1.
- ATP + CoA + fa1 -> PPi + AMP + Iso-C14:0 CoA in the cytosol. fatty-acid--CoA ligase (Iso-C14:0) (EC 6.2.1.2, 6.2.1.3), encoded by WP_003809451.1 or WP_033499457.1 or WP_038444429.1 or WP_038445168.1.
- ATP + CoA + fa4 -> PPi + AMP + Anteiso-C15:0 CoA in the cytosol. fatty-acid--CoA ligase (anteiso-C15:0) (EC 6.2.1.2, 6.2.1.3), encoded by WP_003809451.1 or WP_033499457.1 or WP_038444429.1 or WP_038445168.1.
- ATP + CoA + fa3 -> PPi + AMP + Iso-C15:0 CoA in the cytosol. fatty-acid--CoA ligase (Iso-C15:0) (EC 6.2.1.2, 6.2.1.3), encoded by WP_003809451.1 or WP_033499457.1 or WP_038444429.1 or WP_038445168.1.
- ATP + CoA + fa6 -> PPi + AMP + Iso-C16:0 CoA in the cytosol. fatty-acid--CoA ligase (Iso-C16:0) (EC 6.2.1.2, 6.2.1.3), encoded by WP_003809451.1 or WP_033499457.1 or WP_038444429.1 or WP_038445168.1.
- ATP + CoA + fa11 -> PPi + AMP + Iso-C17:0 CoA in the cytosol. fatty-acid--CoA ligase (Iso-C17:0) (EC 6.2.1.2, 6.2.1.3), encoded by WP_003809451.1 or WP_033499457.1 or WP_038444429.1 or WP_038445168.1.
- H2O + NAD + 1-Octanal -> 2 H+ + NADH + octanoate in the cytosol. octanal dehydrogenase (EC 1.2.1.3), encoded by WP_038444075.1. MetaNetX MNXR95760.
- ATP + CoA + Oleate -> PPi + H+ + AMP + cis-octadec-9-enoyl-coa in the cytosol. acyl coa transferase (c18:1(c9)) (EC 6.2.1.2, 6.2.1.3), encoded by WP_003809451.1 or WP_033499457.1 or WP_038444429.1 or WP_038445168.1. MetaNetX MNXR122919.
- H2O + NADP + Acetaldehyde -> 2 H+ + NADPH + Acetate in the cytosol. aldehyde dehydrogenase, putative / antiquitin, putative (EC 1.2.1.3), encoded by WP_038444075.1.
- H2O + NAD + 3-Butyn-1-al <-> 2 H+ + NADH + 3-Butynoate in the cytosol. 3-Butyn-1-al:NAD+ oxidoreductase (EC 1.2.1.3), encoded by WP_038444075.1.
- H2O + NAD + 2-Oxopropanal -> 2 H+ + Pyruvate + NADH in the cytosol. ALDEHYDE DEHYDROGENASE (EC 1.2.1.3), encoded by WP_038444075.1.

Genes: WP_038444075.1, WP_003809451.1, WP_033499457.1, WP_038444429.1, WP_038445168.1